filtered-Reactions.tbl (DriesClose/Validation-PaRMMoSaHN): pyrimidine deoxyribonucleotide phosphorylation
Organism: an organism or community that the file does not name
12 reactions and 1 gene.

1. ATP:2'-deoxy-5-hydroxymethylcytidine-5'-diphosphate phosphotransferase, EC 2.7.4.6
   ATP + 2'-Deoxy-5-hydroxymethylcytidine-5'-diphosphate ⇌ ADP + 2'-Deoxy-5-hydroxymethylcytidine-5'-triphosphate  (cytosol)
   Genes: BPNJPA_00845

2. ATP:UDP phosphotransferase, EC 2.7.4.6
   ATP + UDP ⇌ ADP + UTP  (cytosol)
   Genes: BPNJPA_00845

3. ATP:GDP phosphotransferase, EC 2.7.4.6
   ATP + GDP ⇌ ADP + GTP  (cytosol)
   Genes: BPNJPA_00845

4. ATP:nucleoside-diphosphate phosphotransferase, EC 2.7.4.6
   ATP + NDP ⇌ ADP + NTP  (cytosol)
   Genes: BPNJPA_00845

5. ATP:CDP phosphotransferase, EC 2.7.4.6
   ATP + CDP ⇌ ADP + CTP  (cytosol)
   Genes: BPNJPA_00845

6. ATP:IDP phosphotransferase, EC 2.7.4.6
   ATP + IDP ⇌ ADP + ITP  (cytosol)
   Genes: BPNJPA_00845

7. ATP:dADP phosphotransferase, EC 2.7.4.6
   ATP + dADP ⇌ ADP + dATP  (cytosol)
   Genes: BPNJPA_00845

8. ATP:dGDP phosphotransferase, EC 2.7.4.6
   ATP + dGDP ⇌ ADP + dGTP  (cytosol)
   Genes: BPNJPA_00845

9. ATP:dTDP phosphotransferase, EC 2.7.4.6
   ATP + dTDP ⇌ ADP + TTP  (cytosol)
   Genes: BPNJPA_00845

10. ATP:dCDP phosphotransferase, EC 2.7.4.6
   ATP + dCDP ⇌ ADP + dCTP  (cytosol)
   Genes: BPNJPA_00845

11. ATP:dUDP phosphotransferase, EC 2.7.4.6
   ATP + dUDP ⇌ ADP + dUTP  (cytosol)
   Genes: BPNJPA_00845

12. ATP:dIDP phosphotransferase, EC 2.7.4.6
   ATP + dIDP ⇌ ADP + dITP  (cytosol)
   Genes: BPNJPA_00845